DNA replication - Sphingorhabdus sp. M41
KEGG pathway sphg03030
Organism: Sphingorhabdus sp. M41 (Prokaryotes > Bacteria > Alphaproteobacteria > Sphingorhabdus)
The steps and any description are KEGG's general ones. This genome's genes are matched to them by orthology.
Class: Genetic Information Processing > Replication and repair

A complex network of interacting proteins and enzymes is required for DNA replication. Generally, DNA replication follows a multistep enzymatic pathway. At the DNA replication fork, a DNA helicase (DnaB or MCM complex) precedes the DNA synthetic machinery and unwinds the duplex parental DNA in cooperation with the SSB or RPA. On the leading strand, replication occurs continuously in a 5 to 3 direction, whereas on the lagging strand, DNA replication occurs discontinuously by synthesis and joining of short Okazaki fragments. In prokaryotes, the leading strand replication apparatus consists of a DNA polymerase (pol III core), a sliding clamp (beta), and a clamp loader (gamma delta complex). The DNA primase (DnaG) is needed to form RNA primers. Normally, during replication of the lagging-strand DNA template, an RNA primer is removed either by an RNase H or by the 5 to 3 exonuclease activity of DNA pol I, and the DNA ligase joins the Okazaki fragments. In eukaryotes, three DNA polymerases (alpha, delta, and epsilon) have been identified. DNA primase forms a permanent complex with DNA polymerase alpha. PCNA and RFC function as a clamp and a clamp loader. FEN 1 and RNase H1 remove the RNA from the Okazaki fragments and DNA ligase I joins the DNA.

## Genes
AZE99_00095: DNA polymerase III subunit epsilon [K02342; EC 2.7.7.7]
AZE99_06330: DNA polymerase III subunit alpha [K02337; EC 2.7.7.7]
AZE99_06980: DNA polymerase III subunit gamma/tau [K02343; EC 2.7.7.7]
AZE99_08060: hypothetical protein [K02341; EC 2.7.7.7]
AZE99_00165: hypothetical protein [K02340; EC 2.7.7.7]
AZE99_05010: DNA polymerase III subunit chi [K02339; EC 2.7.7.7]
AZE99_09115: DNA polymerase III subunit beta [K02338; EC 2.7.7.7]
AZE99_08670: replicative DNA helicase [K02314; EC 5.6.2.3]
AZE99_06495: DNA primase [K02316; EC 2.7.7.101]
AZE99_11435: single-stranded DNA-binding protein [K03111]
AZE99_10825: ribonuclease HI [K03469; EC 3.1.26.4]
rnhB (AZE99_08780): ribonuclease HII [K03470; EC 3.1.26.4]
AZE99_01330: DNA polymerase I [K02335; EC 2.7.7.7]
AZE99_08990: DNA ligase (NAD(+)) LigA [K01972; EC 6.5.1.2]
